Xenobiotics metabolism in Escherichia coli DEC4F
Subsystem of AGORA2 Escherichia coli DEC4F, a genome-scale metabolic model of Escherichia coli DEC4F, version 2.01. It holds 36 reactions and 39 genes.

1. 2-Aryl-2-methylmalonate carboxy-lyase
   2-Aryl-2-methylmalonate + H+ ⇌ 2-Arylpropionate + CO2  (cytosol)
   Genes: BC56_RS11065 or WP_001283490.1

2. alcophosphamide:NAD+ oxidoreductase
   Aldophosphamide + H+ + NADH ⇌ Alcophosphamide + NAD+  (cytosol)
   Genes: BC56_RS02300 or BC56_RS17430 or BC56_RS16650 or BC56_RS23665 or BC56_RS05535

3. 2-carboxybenzaldehyde dehydrogenase
   H2O + NAD+ + o-Formylbenzoic acid ⇌ 2 H+ + NADH + Phthalate  (cytosol)
   Genes: WP_000799956.1 or BC56_RS06470

4. Cyclohexylamine:oxygen oxidoreductase (deaminating)
   Cyclohexylamine + H2O + O2 → Cyclohexanone + Hydrogen peroxide + Ammonium  (cytosol)
   Genes: BC56_RS10125 or WP_001094279.1

5. (1-Hydroxycyclohexan-1-yl)acetyl-CoA cyclohexanone-lyase
   (1-Hydroxycyclohexan-1-yl)acetyl-CoA ⇌ Acetyl-CoA + Cyclohexanone + H+  (cytosol)
   Genes: WP_001013510.1 or BC56_RS23530

6. cyclohexane-1,2-dione acylhydrolase (decyclizing)
   6-Oxohexanoate + H+ ⇌ Cyclohexan-1,2-dione + H2O  (cytosol)
   Genes: BC56_RS12160

7. cis-2-Chloro-4-carboxymethylenebut-2-en-1,4-olide cis-trans-isomerase
   cis-2-Chlorodienelactone ⇌ trans-2-Chlorodienelactone  (cytosol)
   Genes: WP_000781198.1 or BC56_RS12165

8. cis-3-Chloro-2-propene-1-ol:NAD+ oxidoreductase
   cis-3-Chloro-2-propene-1-ol + NAD+ ⇌ cis-3-Chloroallyl aldehyde + H+ + NADH  (cytosol)
   Genes: BC56_RS23665 or BC56_RS05535 or BC56_RS16650 or BC56_RS17430 or BC56_RS02300

9. Cephalosporin-C acetylhdrolase
   Cephalosporin C + H2O ⇌ Acetate + Deacetylcephalosporin C + H+  (cytosol)
   Genes: WP_001301462.1

10. Malonyl-CoA:3,4-dichloroaniline N-malonyltransferase
   3,4-Dichloroaniline + Malonyl-CoA ⇌ N-(3,4-Dichlorophenyl)-malonamate + CoA  (cytosol)
   Genes: BC56_RS16565 or BC56_RS16560 or WP_001303496.1

11. Dichloromethane chloride-lyase (chloride-hydrolysing)
   Dichloromethane + H2O ⇌ 2 Hydrochloric Acid + formaldehyde  (cytosol)
   Genes: BC56_RS07980 or BC56_RS00725 or WP_000281680.1

12. formaldehyde:NAD+ oxidoreductase (mycothiol-formylating)
   formaldehyde + Mycothiol + NAD+ ⇌ H+ + NADH + S-Formylmycothiol  (cytosol)
   Genes: WP_000799956.1 or BC56_RS06470

13. 5,6-dihydro-5-fluorouracil amidohydrolase
   5,6-Dihydro-5-fluorouracil + H2O ⇌ alpha-Fluoro-beta-ureidopropionic acid + H+  (cytosol)
   Genes: BC56_RS02835

14. 5-deoxy-5-fluorocytidine aminohydrolase
   5-Deoxy-5-fluorocytidine + H2O + H+ ⇌ 5-Deoxy-5-fluorouridine + Ammonium  (cytosol)
   Genes: BC56_RS22650

15. ATP:5-fluorodeoxyuridine 5-phosphotransferase
   5-Fluorodeoxyuridine + ATP ⇌ 5-Fluorodeoxyuridine monophosphate + ADP  (cytosol)
   Genes: WP_001173673.1

16. ATP:5-fluorouridine 5-phosphotransferase
   5-Fluorouridine + ATP ⇌ 5-Fluorouridine monophosphate + ADP  (cytosol)
   Genes: BC56_RS09250 or WP_000808389.1

17. 5-fluorouridine monophosphate:diphosphate phospho-alpha-D-ribosyl-transferase
   5-Fluorouracil + H+ + 5-Phospho-alpha-D-ribose 1-diphosphate ⇌ 5-Fluorouridine monophosphate + Diphosphate  (cytosol)
   Genes: BC56_RS11345 or WP_000334221.1

18. ATP:guanidinoethyyl-methyl-phosphate phosphotransferase
   ATP + Guanidinoethyl methyl phosphate ⇌ ADP + H+ + N-Phosphoguanidinoethyl methyl phosphate  (cytosol)
   Genes: WP_000529576.1 or BC56_RS10495

19. 4-Hydroxybenzoylformate carboxy-lyase
   4-Hydroxybenzoylformate + H+ ⇌ 4-Hydroxybenzaldehyde (iJN746) + CO2  (cytosol)
   Genes: BC56_RS14255

20. Trichloroethanol:NAD+ Oxidoreductase, EC 1.1.1.1
   Chloral Hydrate + H+ + NADH → Trichloroethanol + H2O + NAD+  (cytosol)
   Genes: BC56_RS23665 or BC56_RS05535 or BC56_RS02300 or BC56_RS16650 or BC56_RS17430

21. 4-Hydroxymethylsalicylaldehyde: NAD+ Oxidoreductase
   2-Hydroxy-4-hydroxymethyl-benzaldehyde + H2O + NAD+ ⇌ 4-Hydroxymethylsalicylate + 2 H+ + NADH  (cytosol)
   Genes: BC56_RS06470 or WP_000799956.1

22. 1-Hydroxy-2-naphthaldehyde: NAD+ Oxidoreductase
   1-Hydroxy-2-naphthaldehyde + H2O + NAD+ ⇌ 1-Hydroxy-2-naphthoate + 2 H+ + NADH  (cytosol)
   Genes: BC56_RS06470 or WP_000799956.1

23. 2-hydroxy-6-oxocyclohexane-1-carbonyl-CoA hydrolase (decyclizing)
   6-Oxo-2-hydroxycyclohexane-1-carboxyl-CoA + H2O ⇌ 3-Hydroxypimelyl-CoA + H+  (cytosol)
   Genes: BC56_RS23515 or BC56_RS12075

24. 4-hydroxy-5-phenyltetrahydro-1,3-oxazin-2-one:NAD+ oxidoreductase
   4-Hydroxy-5-phenyltetrahydro-1,3-oxazin-2-one + NAD+ ⇌ 5-Phenyl-1,3-oxazinane-2,4-dione + H+ + NADH  (cytosol)
   Genes: BC56_RS05535 or BC56_RS23665 or BC56_RS16650 or BC56_RS17430 or BC56_RS02300

25. 3-Isopropylbut-3-enoyl-CoA thioesterase
   3-Isopropylbut-3-enoyl-CoA + H2O ⇌ 3-Isopropylbut-3-enoic acid + CoA + 2 H+  (cytosol)
   Genes: BC56_RS12075 or BC56_RS23515

26. 2-Ketocyclohexane-1-carboxyl-CoA Hydrolase
   2-Oxocyclohexane-1-carbonyl-CoA + H2O ⇌ 2 H+ + Pimeloyl-CoA  (cytosol)
   Genes: BC56_RS12075 or BC56_RS23515

27. ATP:5-methyldeoxycytidine-5-phosphate phosphotransferase
   ATP + Deoxy-5-methylcytidylate ⇌ 5-Methyldeoxycytidine diphosphate + ADP  (cytosol)
   Genes: WP_000224573.1

28. 3-Methylsalicylaldehyde: NAD+ Oxidoreductase
   H2O + 2-Hydroxy-3-methylbenzaldehyde + NAD+ ⇌ 3-Methylsalicylate + 2 H+ + NADH  (cytosol)
   Genes: WP_000799956.1 or BC56_RS06470

29. 1-Naphthaldehyde: NAD+ Oxidoreductase
   1-Naphthaldehyde + H2O + NAD+ ⇌ alpha-Naphthoic acid + 2 H+ + NADH  (cytosol)
   Genes: BC56_RS06470 or WP_000799956.1

30. 2-Naphthaldehyde: NAD+ Oxidoreductase
   2-Naphthaldehyde + H2O + NAD+ ⇌ beta-Naphthoic acid + 2 H+ + NADH  (cytosol)
   Genes: WP_000799956.1 or BC56_RS06470

31. Penicillin hydrolase
   H2O + Penicillin ⇌ H+ + Penicilloic acid  (cytosol)
   Genes: BC56_RS02835

32. Penicillin G Hydrolase
   H2O + Penicillin G → Benzylpenicilloic acid + H+  (cytosol)
   Genes: BC56_RS02835

33. 2-phenyl-1,3-propanediol monocarbamate:NAD+ oxidoreductase
   2-Phenyl-1,3-propanediol monocarbamate + NAD+ ⇌ 3-Carbamoyl-2-phenylpropionaldehyde + H+ + NADH  (cytosol)
   Genes: BC56_RS02300 or BC56_RS16650 or BC56_RS17430 or BC56_RS23665 or BC56_RS05535

34. trans-3-Chloro-2-propene-1-ol:NAD+ oxidoreductase
   NAD+ + trans-3-Chloro-2-propene-1-ol ⇌ H+ + NADH + trans-3-Chloroallyl aldehyde  (cytosol)
   Genes: BC56_RS02300 or BC56_RS16650 or BC56_RS17430 or BC56_RS23665 or BC56_RS05535

35. 6-thioinosine 5-monophosphate:NAD+ oxidoreductase
   6-Thioinosine 5-monophosphate + H2O + NAD+ ⇌ 6-Thioxanthine 5-monophosphate + H+ + NADH  (cytosol)
   Genes: WP_001299507.1

36. ATP:viomycin O-phosphotransferase
   ATP + Viomycin ⇌ ADP + H+ + O-Phosphoviomycin  (cytosol)
   Genes: BC56_RS03385 or WP_000002907.1

Genes: BC56_RS11065, WP_001283490.1, BC56_RS02300, BC56_RS17430, BC56_RS16650, BC56_RS23665, BC56_RS05535, WP_000799956.1, BC56_RS06470, BC56_RS10125, WP_001094279.1, BC56_RS12160, WP_000781198.1, BC56_RS12165, WP_001301462.1, BC56_RS16565, BC56_RS16560, WP_001303496.1, BC56_RS07980, BC56_RS00725, WP_000281680.1, BC56_RS02835, BC56_RS22650, WP_001173673.1, BC56_RS09250, WP_000808389.1, BC56_RS11345, WP_000334221.1, WP_000529576.1, BC56_RS10495, BC56_RS14255, WP_001013510.1, BC56_RS23530, BC56_RS23515, BC56_RS12075, WP_000224573.1, WP_001299507.1, BC56_RS03385, WP_000002907.1